Galactose metabolism in [Eubacterium] sp. 2789STDY5834909 (metagenomic species pangenome msp_0674)
Subsystem of Gut microbiome atlas model msp_0674, a genome-scale metabolic model of [Eubacterium] sp. 2789STDY5834909 (metagenomic species pangenome msp_0674). It holds 25 reactions.
The model file names no subsystems; reactions are grouped by the subsystem or pathway that their identifiers have in BiGG, VMH, KEGG or MetaCyc, so a group may be only a fragment of its pathway.

reaction | equation | compartment | EC | gene rule | PMID
Galactosylglycerol galactohydrolase | H2O + Galactosylglycerol => Glycerol + Galactose | cytosol | 3.2.1.22 | - | -
ATP:D-galactose 1-phosphotransferase | ATP + Galactose => ADP + D-Galactose 1-phosphate | cytosol | 2.7.1.6 | - | -
UDPglucose:alpha-D-galactose-1-phosphate uridylyltransferase | UDP-glucose + D-Galactose 1-phosphate <=> UDP-galactose + Glucose-1-phosphate | cytosol | 2.7.7.12 | - | -
UDP-D-galactopyranose furanomutase | UDP-galactose <=> UDP-D-galacto-1,4-furanose | cytosol | 5.4.99.9 | - | -
D-Galactose:NAD+ 1-oxidoreductase | NADH + H+ + Galactose <=> NAD + Dulcose | cytosol | 1.1.1.21 | - | -
Protein-N(pai)-phosphohistidine:sugar N(pai)-phosphotransferase | H+ + Dulcose + Protein N-pros-phosphohistidine => Galactitol 1-phosphate + Protein histidine | cytosol | 2.7.1.69 | - | -
D-Galactose:NADP+ 1-oxidoreductase | NADPH + H+ + Galactose <=> NADP + Dulcose | cytosol | 1.1.1.21 | - | -
1-alpha-D-Galactosyl-myo-inositol galactohydrolase | H2O + Galactinol => Galactose + L-Inositol | cytosol | 3.2.1.22 | - | -
Epimelibiose galactohydrolase | H2O + Epimelibiose => Galactose + D-Mannose | cytosol | 3.2.1.22 | - | -
Melibiitol galactohydrolase | H2O + Melibiitol => Galactose + Sorbitol | cytosol | 3.2.1.22 | - | -
ATP:D-tagatose-6-phosphate 1-phosphotransferase | ATP + D-Tagatose 6-phosphate => ADP + D-Tagatose 1,6-biphosphate | cytosol | 2.7.1.11, 2.7.1.144, 2.7.1.145, 2.7.1.56 | - | -
D-Tagatose 1,6-bisphosphate triosephosphate lyase | D-Tagatose 1,6-biphosphate <=> Glycerone-phosphate + Glyceraldehyde3-phosphate | cytosol | 4.1.2.40 | - | -
ITP:D-Tagatose 6-phosphate 1-phosphotransferase | ITP + D-Tagatose 6-phosphate <=> IDP + D-Tagatose 1,6-biphosphate | cytosol | 2.7.1.11 | - | -
CTP:D-Tagatose 6-phosphate 1-phosphotransferase | CTP + D-Tagatose 6-phosphate => CDP + D-Tagatose 1,6-biphosphate | cytosol | 2.7.1.11 | - | -
UTP:D-Tagatose 6-phosphate 1-phosphotransferase | UTP + D-Tagatose 6-phosphate => UDP + D-Tagatose 1,6-biphosphate | cytosol | 2.7.1.11 | - | -
a-galactosidase (stachyose) | H2O + Stachyose => Galactose + Melitose | cytosol | 3.2.1.22 | - | -
Raffinose galactohydrolase | H2O + Melitose => Sucrose + Galactose | cytosol | 3.2.1.22 | - | -
alpha-D-Glucoside glucohydrolase | H2O + Sucrose => D-Glucose + D-Fructose | cytosol | 3.2.1.20, 3.2.1.26, 3.2.1.48 | - | -
Raffinose fructohydrolase | H2O + Melitose => D-Fructose + Melibiose | cytosol | 3.2.1.26 | - | -
alpha-D-Glucoside glucohydrolase | H2O + Melibiose => D-Glucose + Galactose | cytosol | 3.2.1.20, 3.2.1.22 | - | -
Stachyose fructohydrolase | H2O + Stachyose => D-Fructose + Manninotriose | cytosol | 3.2.1.26 | - | -
rxn03838 | H2O + Manninotriose => Galactose + Melibiose | cytosol | 3.2.1.22 | - | -
Protein-N(pai)-phosphohistidine:sugar N(pai)-phosphotransferase | H+ + LACT + Protein N-pros-phosphohistidine => Lactose-6-phosphate + Protein histidine | cytosol | 2.7.1.69 | - | -
Lactose 6-phosphate 6-phosphogalactohydrolase | H2O + Lactose-6-phosphate => beta-D-Glucose + 6-Phospho-D-galactose | cytosol | 3.2.1.85 | - | -
Protein-N(pai)-phosphohistidine:D-Galactosamine | H+ + D-Chondrosamine + Protein N-pros-phosphohistidine => D-Galactosamine 6-phosphate + Protein histidine | cytosol | 2.7.1.69 | - | -